Biotin metabolism in Thalassolituus oleivorans MIL-1
Subsystem of Path2Models BMID000000142820, a genome-scale metabolic model of Thalassolituus oleivorans MIL-1. It holds 16 reactions and 12 genes.
The model assigns no subsystems; reactions are grouped by the KEGG pathway of their KEGG reaction, so a group may be only a fragment of its pathway. Arrows are two-way because the pipeline did not curate directions.

reaction | equation | compartment | EC | gene rule | PMID
MNXR48741_i: Biotinyl-5'-AMP:apo-[carboxylase] ligase (AMP-forming) | H(+) + AMP + Holo-[carboxylase] <-> biotinyl-5'-AMP + Apo-[carboxylase] | intracellular | 6.3.4.10, 6.3.4.11, 6.3.4.15, 6.3.4.9 | birA [TOL_3473] | -
MNXR934_i: biotin:CoA ligase (AMP-forming) | H(+) + ATP + biotin <-> diphosphate(3-) + biotinyl-5'-AMP | intracellular | 6.2.1.11, 6.3.4.10, 6.3.4.11, 6.3.4.15, 6.3.4.9 | birA [TOL_3473] | -
MNXR1455_i: 7,8-Diaminononanoate:carbon-dioxide cyclo-ligase | 3 H(+) + dethiobiotin(1-) + ADP + phosphate <-> 7,8-diaminononanoate cation + CO(2) + ATP | intracellular | 6.3.3.3 | bioD [TOL_0778] | -
MNXR733_i: 6-Carboxyhexanoyl-CoA:L-alanine C-carboxyhexanoyltransferase (decarboxylating) | H(+) + L-alanine zwitterion + pimeloyl-CoA(5-) <-> 8-amino-7-oxononanoic acid zwitterion + CoA + CO(2) | intracellular | 2.3.1.47 | bioF [TOL_0780] | -
MNXR700_i: S-Adenosyl-L-methionine:8-amino-7-oxononanoate aminotransferase | 8-amino-7-oxononanoic acid zwitterion + S-adenosyl-L-methionine <-> 7,8-diaminononanoate cation + S-adenosyl-4-methylthio-2-oxobutanoate | intracellular | 2.6.1.62 | bioA [TOL_0781] | -
MNXR61376_i: RXN-11484.c | 8-amino-7-oxononanoic acid zwitterion + CO(2) + holo-[acyl-carrier protein] <-> Pimelyl-[acyl-carrier protein] + L-alanine zwitterion | intracellular | 2.3.1.47 | bioF [TOL_0780] | -
MNXR61371_i: glutaryl-[acp]-methyl-ester:malonyl-[acyl-carrier protein] C-acyltransferase (decarboxylating) | CO(2) + holo-[acyl-carrier protein] + 3-Ketopimeloyl-[acp] methyl ester <-> carboxyacetyl-[acyl-carrier protein] + Glutaryl-[acp] methyl ester | intracellular | 2.3.1.179, 2.3.1.41 | fabB [TOL_1476] | -
MNXR61370_i: glutaryl-[acp]-methyl-ester:NADP+ oxidoreductase | H(+) + NADPH + Enoylglutaryl-[acp] methyl ester <-> NADP(+) + Glutaryl-[acp] methyl ester | intracellular | 1.3.1.10 | TOL_RS08910 [TOL_1847] | -
MNXR61368_i: 3-hydroxyglutaryl-[acp]-methyl-ester:NADP+ oxidoreductase | H(+) + NADPH + 3-Ketoglutaryl-[acp] methyl ester <-> NADP(+) + 3-Hydroxyglutaryl-[acp] methyl ester | intracellular | 1.1.1.100 | TOL_RS03455 [TOL_0712] or TOL_RS05990 [TOL_1239] or fabG [TOL_1648] | -
MNXR61369_i: 3-hydroxyglutaryl-[acp]-methyl-ester hydro-lyase | H2O + Enoylglutaryl-[acp] methyl ester <-> 3-Hydroxyglutaryl-[acp] methyl ester | intracellular | 4.2.1.59 | fabZ [TOL_2435] | -
MNXR61372_i: 3-hydroxypimeloyl-[acp]-methyl-ester:NADP+ oxidoreductase | H(+) + NADPH + 3-Ketopimeloyl-[acp] methyl ester <-> NADP(+) + 3-Hydroxypimeloyl-[acp] methyl ester | intracellular | 1.1.1.100 | TOL_RS03455 [TOL_0712] or TOL_RS05990 [TOL_1239] or fabG [TOL_1648] | -
MNXR61373_i: 3-hydroxypimeloyl-[acp]-methyl-ester hydro-lyase | H2O + Enoylpimeloyl-[acp] methyl ester <-> 3-Hydroxypimeloyl-[acp] methyl ester | intracellular | 4.2.1.59 | fabZ [TOL_2435] | -
MNXR61374_i: pimelyl-[acyl-carrier protein]-methyl-ester:NADP+ oxidoreductase | H(+) + NADPH + Enoylpimeloyl-[acp] methyl ester <-> Pimelyl-[acyl-carrier protein] methyl ester + NADP(+) | intracellular | 1.3.1.10 | TOL_RS08910 [TOL_1847] | -
MNXR61181_i: S-adenosyl-L-methionine:malonyl-CoA O-methyltransferase | H(+) + S-adenosyl-L-homocysteine + Malonyl-[acp] methyl ester <-> S-adenosyl-L-methionine + carboxyacetyl-[acyl-carrier protein] | intracellular | 2.1.1.197 | TOL_RS18140 [TOL_0779] | -
MNXR59220_i: dethiobiotin:sulfur sulfurtransferase | 2 H(+) + dethiobiotin(1-) + 2 S-adenosyl-L-methionine + 2 e(-) + a sulfur acceptor <-> biotin + 2 5'-deoxyadenosine + 2 L-methionine zwitterion | intracellular | 2.8.1.6 | bioB [TOL_0640] | -
MNXR61367_i: malonyl-[acyl-carrier protein]-methyl-ester:malonyl-[acyl-carrier protein] C-acyltransferase | CO(2) + holo-[acyl-carrier protein] + 3-Ketoglutaryl-[acp] methyl ester <-> carboxyacetyl-[acyl-carrier protein] + Malonyl-[acp] methyl ester | intracellular | 2.3.1.179, 2.3.1.41 | fabB [TOL_1476] | -